Pathway: Carbapenem biosynthesis - Corynebacterium glutamicum B253
KEGG pathway cgx00332
Organism: Corynebacterium glutamicum B253 (Prokaryotes > Bacteria > Actinomycetota > Corynebacterium)
The steps and any description are KEGG's general ones. This genome's genes are matched to them by orthology.
Class: Metabolism > Biosynthesis of other secondary metabolites

Reactions
* L-Glutamate => L-Glutamyl 5-phosphate. ATP + L-Glutamate <=> ADP + L-Glutamyl 5-phosphate (R00239, EC 2.7.2.11). Catalysed by glutamate 5-kinase: SB89_10940.
* L-Glutamyl 5-phosphate => L-Glutamate 5-semialdehyde. L-Glutamate 5-semialdehyde + Orthophosphate + NADP+ <=> L-Glutamyl 5-phosphate + NADPH + H+ (R03313, EC 1.2.1.41). Catalysed by glutamate-5-semialdehyde dehydrogenase: SB89_10930.
